One subsystem of Zymomonas mobilis ZM4 (cnapy-org/CNApy-projects), a genome-scale metabolic model of Zymomonas mobilis: 4 reactions and 1 gene.
The model file names no subsystems; reactions are grouped by the subsystem or pathway that their identifiers have in BiGG, VMH, KEGG or MetaCyc, so a group may be only a fragment of its pathway.

1. gluconate 2-dehydrogenase, EC 1.1.1.215
   NADP+; NADP; Nicotinamide adenine dinucleotide phosphate; beta-Nicotinamide adenine dinucleotide phosphate; TPN; Triphosphopyridine nucleotide; beta-NADP+ + 5-Dehydro-D-gluconate; 5-Dehydrogluconate <-> NADPH; TPNH; Reduced nicotinamide adenine dinucleotide phosphate + H+;Hydron + 2,5-Didehydro-D-gluconate; 2,5-Diketogluconic acid  (cytoplasm)
   Genes: Q5NPE9

2. 2-dehydro-D-gluconate:NADP+ 2-oxidoreductase, EC 1.1.1.274
   NADP+; NADP; Nicotinamide adenine dinucleotide phosphate; beta-Nicotinamide adenine dinucleotide phosphate; TPN; Triphosphopyridine nucleotide; beta-NADP+ + 2-Keto-D-gluconic acid; 2-Dehydro-D-gluconate; 2-Dehydro-D-gluconic acid; alpha-D-arabino-2 Hexulosonic acid <-> NADPH; TPNH; Reduced nicotinamide adenine dinucleotide phosphate + H+;Hydron + 2,5-Didehydro-D-gluconate; 2,5-Diketogluconic acid  (cytoplasm)

3. 2-dehydro-L-idonate:NADP+ 5-oxidoreductase, EC 1.1.1.346, 1.1.1.274
   NADP+; NADP; Nicotinamide adenine dinucleotide phosphate; beta-Nicotinamide adenine dinucleotide phosphate; TPN; Triphosphopyridine nucleotide; beta-NADP+ + 2-Dehydro-L-idonate; 2-Dehydro-L-idonic acid; L-Sorbosonate; L-Sorbosonic acid; 2-Keto-L-gulonate; 2-Keto-L-gulonic acid; L-xylo-Hex-2-ulosonic acid; L-Ketoidonate; L-Ketoidonic acid <-> NADPH; TPNH; Reduced nicotinamide adenine dinucleotide phosphate + H+;Hydron + 2,5-Didehydro-D-gluconate; 2,5-Diketogluconic acid  (cytoplasm)

4. gluconate 2-dehydrogenase, EC 1.1.1.215
   NADP+; NADP; Nicotinamide adenine dinucleotide phosphate; beta-Nicotinamide adenine dinucleotide phosphate; TPN; Triphosphopyridine nucleotide; beta-NADP+ + L-Idonate <-> NADPH; TPNH; Reduced nicotinamide adenine dinucleotide phosphate + H+;Hydron + 2-Dehydro-L-idonate; 2-Dehydro-L-idonic acid; L-Sorbosonate; L-Sorbosonic acid; 2-Keto-L-gulonate; 2-Keto-L-gulonic acid; L-xylo-Hex-2-ulosonic acid; L-Ketoidonate; L-Ketoidonic acid  (cytoplasm)
   Genes: Q5NPE9

Subsystem: ketogluconate metabolism